SRR9219875.asm1 (Gibbons-Lab/2021_microbiome_course_data): Secondary transporters
Organism: an organism or community that the file does not name
6 reactions and 5 genes.
The model file names no subsystems; reactions are grouped by the subsystem or pathway that their identifiers have in BiGG, VMH, KEGG or MetaCyc, so a group may be only a fragment of its pathway.

reaction | equation | compartment | EC | gene rule | PMID
ABG4t2 | 4-aminobenzoate-glutamate [extracellular space] + H+ [extracellular space] => 4-aminobenzoate-glutamate [cytosol] + H+ [cytosol] | several | - | k141_31_51 | -
DDGLCNt2r: 2-dehydro-3-deoxy-D-gluconate transport via proton symport, reversible | 2-Dehydro-3-deoxy-D-gluconate [extracellular space] + H+ [extracellular space] => 2-Dehydro-3-deoxy-D-gluconate [cytosol] + H+ [cytosol] | several | - | k141_39_66 | -
GALt2_3 | Beta D-Galactose [extracellular space] + H+ [extracellular space] => Beta D-Galactose [cytosol] + H+ [cytosol] | several | - | - | -
MALt3r | H+ [extracellular space] + L-Malate [cytosol] => H+ [cytosol] + L-Malate [extracellular space] | several | - | k141_16_2 | -
NAt6 | H+ [extracellular space] + Sodium [extracellular space] => H+ [cytosol] + Sodium [cytosol] | several | - | k141_11_35 | -
XANt3 | Uracil [extracellular space] + Xanthine [extracellular space] => Uracil [cytosol] + Xanthine [cytosol] | several | - | k141_39_22 | -

Genes: k141_31_51, k141_39_66, k141_16_2, k141_11_35, k141_39_22